Organism: Mus musculus
Category: Metabolic

## Summary
A triglyceride (TG, triacylglycerol, TAG, or triacylglyceride) is an ester derived from glycerol and three fatty acids. Triglycerides are the main constituents of body fat in humans and other animals, as well as vegetable fat. They are also present in the blood to enable the bidirectional transference of adipose fat and blood glucose from the liver, and are a major component of human skin oils (Wikipedia). De novo biosynthesis of triglycerides is also known as the phosphatidic acid pathway, and it is mainly associated with the liver and adipose tissue. All membrane-localized enzymes are coloured dark green in the image. First, dihydroxyacetone phosphate (or glycerone phosphate) from glycolysis is used by the cytosolic enzyme glycerol-3-phosphate dehydrogenase [NAD(+)] to synthesize sn-glycerol 3-phosphate. Second, the mitochondrial outer membrane enzyme glycerol-3-phosphate acyltransferase esterifies an acyl-group to the sn-1 position of sn-glycerol 3-phosphate to form 1-acyl-sn-glycerol 3-phosphate (lysophosphatidic acid or LPA). The next three steps are localized to the endoplasmic reticulum membrane. The enzyme 1-acyl-sn-glycerol-3-phosphate acyltransferase converts LPA into phosphatidic acid (1,2-diacyl-sn-glycerol 3-phosphate) by esterifying an acyl-group to the sn-2 position of the glycerol backbone. Next, magnesium-dependent phosphatidate phosphatase catalyzes the conversion of phosphatidic acid into diacylglycerol. Last, the enzyme diacylglycerol O-acyltransferase synthesizes triacylglycerol from diacylglycerol and a fatty acyl-CoA.

## Proteins
Diacylglycerol O-acyltransferase 1 (Dgat1, Q9Z2A7); Glycerol-3-phosphate acyltransferase 1, mitochondrial (Gpam, Q61586); Phosphatidate phosphatase LPIN1 (Lpin1, Q91ZP3); 1-acyl-sn-glycerol-3-phosphate acyltransferase beta (Agpat2, Q8K3K7); Glycerol-3-phosphate dehydrogenase [NAD(+)], cytoplasmic (Gpd1, P13707)

## Metabolites
Coenzyme A; DG(i-19:0/i-22:0/0:0); Dihydroxyacetone phosphate; Glycerol 3-phosphate; Heptadecanoyl-CoA; Hydrogen Ion; Isodocosanoyl-CoA; Isononadecanoyl-CoA; LPA(i-19:0/0:0); NAD; NADH; PA(i-19:0/i-22:0); Phosphate; TG(i-19:0/i-22:0/17:0); Water

## Reactions and transport
1. NADH + Dihydroxyacetone phosphate + Hydrogen Ion => NAD + Glycerol 3-phosphate; enzyme: Glycerol-3-phosphate dehydrogenase [NAD(+)], cytoplasmic (Gpd1)
2. Isononadecanoyl-CoA + Glycerol 3-phosphate => Coenzyme A + LPA(i-19:0/0:0); enzyme: Glycerol-3-phosphate acyltransferase 1, mitochondrial (Gpam)
3. Transport: LPA(i-19:0/0:0) [Mitochondrial Outer Membrane] => LPA(i-19:0/0:0) [Endoplasmic Reticulum Membrane]
4. LPA(i-19:0/0:0) + Isodocosanoyl-CoA => Coenzyme A + PA(i-19:0/i-22:0); enzyme: 1-acyl-sn-glycerol-3-phosphate acyltransferase beta (Agpat2)
5. Water + PA(i-19:0/i-22:0) => DG(i-19:0/i-22:0/0:0) + Phosphate; enzyme: Phosphatidate phosphatase LPIN1 (Lpin1)
6. DG(i-19:0/i-22:0/0:0) + Heptadecanoyl-CoA => Coenzyme A + TG(i-19:0/i-22:0/17:0); enzyme: Diacylglycerol O-acyltransferase 1 (Dgat1)

## Linked pathways
Glycolysis via Dihydroxyacetone phosphate

Pathway: De Novo Triacylglycerol Biosynthesis TG(i-19:0/i-22:0/17:0) (SMP0103665, PW104705)